Transport, Outer Membrane Porin in Escherichia coli (part 2 of 2)
Subsystem of Escherichia coli (SysBioChalmers/MESBcourse), a genome-scale metabolic model of Escherichia coli. It holds 271 reactions and 11 genes.

134. Glycerol-2-phosphate transport via diffusion (extracellular to periplasm)
   Glycerol 2-phosphate [extracellular] ⇌ Glycerol 2-phosphate [periplasm]
   Genes: ECD_02142 or ECD_00238 or ECD_00933 or ECD_01348

135. Glycerol-3-phosphate transport via diffusion (extracellular to periplasm)
   Glycerol 3-phosphate [extracellular] ⇌ Glycerol 3-phosphate [periplasm]
   Genes: ECD_00238 or ECD_00933 or ECD_01348 or ECD_02142

136. D-glycerate transport via diffusion (extracellular to periplasm)
   (R)-Glycerate [extracellular] ⇌ (R)-Glycerate [periplasm]
   Genes: ECD_00238 or ECD_00933 or ECD_01348 or ECD_02142

137. glycolate transport via diffusion (extracellular to periplasm)
   Glycolate [extracellular] ⇌ Glycolate [periplasm]
   Genes: ECD_00238 or ECD_00933 or ECD_01348 or ECD_02142

138. glycerol transport via diffusion (extracellular to periplasm)
   Glycerol [extracellular] ⇌ Glycerol [periplasm]
   Genes: ECD_00238 or ECD_00933 or ECD_01348 or ECD_02142

139. Glycine transport via diffusion (extracellular to periplasm)
   Glycine [extracellular] ⇌ Glycine [periplasm]
   Genes: ECD_00238 or ECD_00933 or ECD_01348 or ECD_02142

140. GMP transport via diffusion (extracellular to periplasm)
   GMP [extracellular] ⇌ GMP [periplasm]
   Genes: ECD_01348 or ECD_02142 or ECD_00238 or ECD_00933

141. guanosine transport via diffusion (extracellular to periplasm)
   Guanosine [extracellular] ⇌ Guanosine [periplasm]
   Genes: ECD_00238 or ECD_00933 or ECD_01348 or ECD_02142

142. glutathione (ox) transport via diffusion (extracellular to periplasm)
   Oxidized glutathione [extracellular] ⇌ Oxidized glutathione [periplasm]
   Genes: ECD_00238 or ECD_00933 or ECD_01348 or ECD_02142

143. glutathione transport via diffusion (extracellular to periplasm)
   Reduced glutathione [extracellular] ⇌ Reduced glutathione [periplasm]
   Genes: ECD_00238 or ECD_00933 or ECD_01348 or ECD_02142

144. GTP transport via diffusion (extracellular to periplasm)
   GTP [extracellular] ⇌ GTP [periplasm]
   Genes: ECD_00238 or ECD_00933 or ECD_01348 or ECD_02142

145. hydrogen peroxide transport via diffusion (external)
   Hydrogen peroxide [extracellular] ⇌ Hydrogen peroxide [periplasm]
   Genes: ECD_00238 or ECD_00933 or ECD_01348 or ECD_02142

146. H2O transport via diffusion (extracellular to periplasm)
   H2O [extracellular] ⇌ H2O [periplasm]
   Genes: ECD_00961 or ECD_03760 or ECD_02142 or ECD_00238 or ECD_01296 or ECD_01348 or ECD_00933 (can also be spontaneous)

147. h2s transport via diffusion (extracellular to periplasm)
   Hydrogen sulfide [extracellular] ⇌ Hydrogen sulfide [periplasm]
   Genes: ECD_00238 or ECD_00933 or ECD_01348 or ECD_02142

148. hydrogen transport via diffusion (extracellular to periplasm)
   H2 [extracellular] ⇌ H2 [periplasm]
   Genes: ECD_00238 or ECD_00933 or ECD_01348 or ECD_02142

149. 3-hydroxycinnamic acid transport via diffusion (extracellular to periplasm)
   3-hydroxycinnamic acid [extracellular] ⇌ 3-hydroxycinnamic acid [periplasm]
   Genes: ECD_00238 or ECD_00933 or ECD_01348 or ECD_02142

150. mercury (Hg+2) transport via diffusion (extracellular to periplasm)
   Hg2+ [extracellular] ⇌ Hg2+ [periplasm]
   Genes: ECD_00238 or ECD_00933 or ECD_01348 or ECD_02142

151. L-histidine transport via diffusion (extracellular to periplasm)
   L-Histidine [extracellular] ⇌ L-Histidine [periplasm]
   Genes: ECD_00238 or ECD_00933 or ECD_01348 or ECD_02142

152. L-homoserine transport via diffusion (extracellular to periplasm)
   L-Homoserine [extracellular] ⇌ L-Homoserine [periplasm]
   Genes: ECD_00238 or ECD_00933 or ECD_01348 or ECD_02142

153. 3-(3-hydroxyphenyl)propionate transport via diffusion (extracellular to periplasm)
   3-(3-hydroxy-phenyl)propionate [extracellular] ⇌ 3-(3-hydroxy-phenyl)propionate [periplasm]
   Genes: ECD_00933 or ECD_01348 or ECD_02142 or ECD_00238

154. Hexanoate transport via diffusion (extracellular to periplasm)
   Hexanoate (n-C6:0) [extracellular] ⇌ Hexanoate (n-C6:0) [periplasm]
   Genes: ECD_02142 or ECD_00238 or ECD_00933 or ECD_01348

155. Hypoxanthine transport via diffusion (extracellular to periplasm)
   Hypoxanthine [extracellular] ⇌ Hypoxanthine [periplasm]
   Genes: ECD_00238 or ECD_00933 or ECD_01348 or ECD_02142

156. proton transport via diffusion (extracellular to periplasm)
   H+ [extracellular] ⇌ H+ [periplasm]
   Genes: ECD_00933 or ECD_01348 or ECD_02142 or ECD_00238

157. L-idonate transport via diffusion (extracellular to periplasm)
   L-Idonate [extracellular] ⇌ L-Idonate [periplasm]
   Genes: ECD_00238 or ECD_00933 or ECD_01348 or ECD_02142

158. L-isoleucine transport via diffusion (extracellular to periplasm)
   L-Isoleucine [extracellular] ⇌ L-Isoleucine [periplasm]
   Genes: ECD_00238 or ECD_00933 or ECD_01348 or ECD_02142

159. IMP transport via diffusion (extracellular to periplasm)
   IMP [extracellular] ⇌ IMP [periplasm]
   Genes: ECD_00238 or ECD_00933 or ECD_01348 or ECD_02142

160. Indole transport via diffusion (extracellular to periplasm)
   Indole [extracellular] ⇌ Indole [periplasm]
   Genes: ECD_00238 or ECD_00933 or ECD_01348 or ECD_02142

161. inositol transport via diffusion (extracellular to periplasm)
   myo-Inositol [extracellular] ⇌ myo-Inositol [periplasm]
   Genes: ECD_00238 or ECD_00933 or ECD_01348 or ECD_02142

162. isethionate transport via diffusion (extracellular to periplasm)
   Isethionic acid [extracellular] ⇌ Isethionic acid [periplasm]
   Genes: ECD_00238 or ECD_00933 or ECD_01348 or ECD_02142

163. potassium transport via diffusion (extracellular to periplasm)
   potassium [extracellular] ⇌ potassium [periplasm]
   Genes: ECD_00238 or ECD_00933 or ECD_01348 or ECD_02142

164. L-lactate transport via diffusion (extracellular to periplasm)
   L-Lactate [extracellular] ⇌ L-Lactate [periplasm]
   Genes: ECD_00933 or ECD_01348 or ECD_02142 or ECD_00238

165. L-alanyl-D-glutamate transport via diffusion (extracellular to periplasm)
   L-alanine-D-glutamate [extracellular] ⇌ L-alanine-D-glutamate [periplasm]
   Genes: ECD_02142 or ECD_01348 or ECD_00238 or ECD_00933

166. L-alanyl-L-glutamate transport via diffusion (extracellular to periplasm)
   L-alanine-L-glutamate [extracellular] ⇌ L-alanine-L-glutamate [periplasm]
   Genes: ECD_02142 or ECD_01348 or ECD_00238 or ECD_00933

167. Lactose transport via diffusion (extracellular to periplasm)
   Lactose [extracellular] ⇌ Lactose [periplasm]
   Genes: ECD_00238 or ECD_00933 or ECD_01348 or ECD_02142

168. L-leucine transport via diffusion (extracellular to periplasm)
   L-Leucine [extracellular] ⇌ L-Leucine [periplasm]
   Genes: ECD_00238 or ECD_00933 or ECD_01348 or ECD_02142

169. lipoate transport via diffusion (extracellular to periplasm)
   Lipoate [extracellular] ⇌ Lipoate [periplasm]
   Genes: ECD_01348 or ECD_02142 or ECD_00933 or ECD_00238

170. L-lysine transport via diffusion (extracellular to periplasm)
   L-Lysine [extracellular] ⇌ L-Lysine [periplasm]
   Genes: ECD_00238 or ECD_00933 or ECD_01348 or ECD_02142

171. L-Lyxose transport via diffusion (extracellular to periplasm)
   L-Lyxose [extracellular] ⇌ L-Lyxose [periplasm]
   Genes: ECD_00238 or ECD_00933 or ECD_01348 or ECD_02142

172. D-Malate transport via diffusion (extracellular to periplasm)
   D-Malate [extracellular] ⇌ D-Malate [periplasm]
   Genes: ECD_02142 or ECD_01348 or ECD_00238 or ECD_00933

173. Malate transport via diffusion (extracellular to periplasm)
   L-Malate [extracellular] ⇌ L-Malate [periplasm]
   Genes: ECD_00238 or ECD_00933 or ECD_01348 or ECD_02142

174. Mannose 6-phosphate transport via diffusion (extracellular to periplasm)
   D-Mannose 6-phosphate [extracellular] ⇌ D-Mannose 6-phosphate [periplasm]
   Genes: ECD_00238 or ECD_00933 or ECD_01348 or ECD_02142

175. 2-O-alpha-mannosyl-D-glycerate transport via diffusion (extracellular to periplasm)
   2(alpha-D-Mannosyl)-D-glycerate [extracellular] ⇌ 2(alpha-D-Mannosyl)-D-glycerate [periplasm]
   Genes: ECD_00238 or ECD_00933 or ECD_01348 or ECD_02142

176. D-mannose transport via diffusion (extracellular to periplasm)
   D-Mannose [extracellular] ⇌ D-Mannose [periplasm]
   Genes: ECD_00238 or ECD_00933 or ECD_01348 or ECD_02142

177. melibiose transport via diffusion (extracellular to periplasm)
   Melibiose [extracellular] ⇌ Melibiose [periplasm]
   Genes: ECD_00238 or ECD_00933 or ECD_01348 or ECD_02142

178. Methanol transport via diffusion (extracellular to periplasm)
   Methanol [extracellular] ⇌ Methanol [periplasm]
   Genes: ECD_01348 or ECD_00933 or ECD_02142 or ECD_00238

179. D-methionine transport via diffusion (extracellular to periplasm)
   D-Methionine [extracellular] ⇌ D-Methionine [periplasm]
   Genes: ECD_00238 or ECD_00933 or ECD_01348 or ECD_02142

180. L-methionine S-oxide diffusion (extracellular)
   L-Methionine Sulfoxide [extracellular] ⇌ L-Methionine Sulfoxide [periplasm]
   Genes: ECD_00238 or ECD_00933 or ECD_01348 or ECD_02142

181. L-methionine R-oxide diffusion (extracellular)
   L-methionine-R-sulfoxide [extracellular] ⇌ L-methionine-R-sulfoxide [periplasm]
   Genes: ECD_00238 or ECD_00933 or ECD_01348 or ECD_02142

182. L-methionine transport via diffusion (extracellular to periplasm)
   L-Methionine [extracellular] ⇌ L-Methionine [periplasm]
   Genes: ECD_00238 or ECD_00933 or ECD_01348 or ECD_02142

183. magnesium (Mg+2) transport via diffusion (extracellular to periplasm)
   magnesium [extracellular] ⇌ magnesium [periplasm]
   Genes: ECD_00238 or ECD_00933 or ECD_01348 or ECD_02142

184. Minocycline transport via diffusion (extracellular to periplasm)
   minocycline [extracellular] ⇌ minocycline [periplasm]
   Genes: ECD_01348 or ECD_02142 or ECD_00933 or ECD_00238

185. S-methyl-L-methionine transport via diffusion (extracellular to periplasm)
   S-Methyl-L-methionine [extracellular] ⇌ S-Methyl-L-methionine [periplasm]
   Genes: ECD_00238 or ECD_00933 or ECD_01348 or ECD_02142

186. mannitol transport via diffusion (extracellular to periplasm)
   D-Mannitol [extracellular] ⇌ D-Mannitol [periplasm]
   Genes: ECD_00238 or ECD_00933 or ECD_01348 or ECD_02142

187. Manganese (Mn+2) transport via diffusion (extracellular to periplasm)
   Mn2+ [extracellular] ⇌ Mn2+ [periplasm]
   Genes: ECD_00238 or ECD_00933 or ECD_01348 or ECD_02142

188. molybdate transport via diffusion (extracellular to periplasm)
   Molybdate [extracellular] ⇌ Molybdate [periplasm]
   Genes: ECD_00238 or ECD_00933 or ECD_01348 or ECD_02142

189. methanesulfonate transport via diffusion (extracellular to periplasm)
   methanesulfonate [extracellular] ⇌ methanesulfonate [periplasm]
   Genes: ECD_00238 or ECD_00933 or ECD_01348 or ECD_02142

190. nitrious oxide transport via diffusion (extracellular to periplasm)
   Nitrous oxide [extracellular] ⇌ Nitrous oxide [periplasm]
   Genes: ECD_00238 or ECD_00933 or ECD_01348 or ECD_02142

191. Nicotinic acid transport via diffusion (extracellular to periplasm)
   Nicotinate [extracellular] ⇌ Nicotinate [periplasm]
   Genes: ECD_00238 or ECD_00933 or ECD_01348 or ECD_02142

192. sodium transport via diffusion (extracellular to periplasm)
   Sodium [extracellular] ⇌ Sodium [periplasm]
   Genes: ECD_00238 or ECD_00933 or ECD_01348 or ECD_02142

193. ammonia transport via diffusion (extracellular to periplasm)
   Ammonium [extracellular] ⇌ Ammonium [periplasm]
   Genes: ECD_00238 or ECD_00933 or ECD_01348 or ECD_02142

194. nickel transport via diffusion (extracellular to periplasm)
   nickel [extracellular] ⇌ nickel [periplasm]
   Genes: ECD_00238 or ECD_00933 or ECD_01348 or ECD_02142

195. NMN transport via diffusion (extracellular to periplasm)
   NMN [extracellular] ⇌ NMN [periplasm]
   Genes: ECD_00238 or ECD_00933 or ECD_01348 or ECD_02142

196. nitrite transport via diffusion (extracellular to periplasm)
   Nitrite [extracellular] ⇌ Nitrite [periplasm]
   Genes: ECD_00238 or ECD_00933 or ECD_01348 or ECD_02142

197. nitrate transport via diffusion (extracellular to periplasm)
   Nitrate [extracellular] ⇌ Nitrate [periplasm]
   Genes: ECD_01348 or ECD_00238 or ECD_00933 or ECD_02142

198. nitric oxide transport via diffusion (extracellular to periplasm)
   Nitric oxide [extracellular] ⇌ Nitric oxide [periplasm]
   Genes: ECD_00238 or ECD_00933 or ECD_01348 or ECD_02142

199. superoxide anion transport via diffusion (extracellular to periplasm)
   Superoxide anion [extracellular] ⇌ Superoxide anion [periplasm]
   Genes: ECD_01348 or ECD_02142 or ECD_00238 or ECD_00933

200. oxygen transport via diffusion (extracellular to periplasm)
   O2 [extracellular] ⇌ O2 [periplasm]
   Genes: ECD_00238 or ECD_00933 or ECD_01348 or ECD_02142

201. Octanoate transport via diffusion (extracellular to periplasm)
   octanoate (n-C8:0) [extracellular] ⇌ octanoate (n-C8:0) [periplasm]
   Genes: ECD_00238 or ECD_00933 or ECD_01348 or ECD_02142

202. ornithine transport via diffusion (extracellular to periplasm)
   Ornithine [extracellular] ⇌ Ornithine [periplasm]
   Genes: ECD_00238 or ECD_00933 or ECD_01348 or ECD_02142

203. Orotate transport via diffusion (extracellular to periplasm)
   Orotate [extracellular] ⇌ Orotate [periplasm]
   Genes: ECD_02142 or ECD_01348 or ECD_00933 or ECD_00238

204. phenethylacetaldehyde transport via diffusion (extracellular to periplasm)
   Phenylacetaldehyde [extracellular] ⇌ Phenylacetaldehyde [periplasm]
   Genes: ECD_00238 or ECD_00933 or ECD_01348 or ECD_02142

205. phenethylamine transport via diffusion (extracellular to periplasm)
   Phenethylamine [extracellular] ⇌ Phenethylamine [periplasm]
   Genes: ECD_00238 or ECD_00933 or ECD_01348 or ECD_02142

206. L-phenylalanine transport via diffusion (extracellular to periplasm)
   L-Phenylalanine [extracellular] ⇌ L-Phenylalanine [periplasm]
   Genes: ECD_00238 or ECD_00933 or ECD_01348 or ECD_02142

207. phosphate transport via diffusion (extracellular to periplasm)
   Phosphate [extracellular] ⇌ Phosphate [periplasm]
   Genes: ECD_00238 or ECD_00933 or ECD_01348 or ECD_02142

208. Pantothenate transport via diffusion (extracellular to periplasm)
   (R)-Pantothenate [extracellular] ⇌ (R)-Pantothenate [periplasm]
   Genes: ECD_00238 or ECD_00933 or ECD_01348 or ECD_02142

209. propanal transport via diffusion (extracellular to periplasm)
   Propanal [extracellular] ⇌ Propanal [periplasm]
   Genes: ECD_00238 or ECD_00933 or ECD_01348 or ECD_02142

210. propionate transport via diffusion
   Propionate (n-C3:0) [extracellular] ⇌ Propionate (n-C3:0) [periplasm]
   Genes: ECD_01348 or ECD_00933 or ECD_02142 or ECD_00238

211. 3-phenylpropionate transport via diffusion (extracellular to periplasm)
   Phenylpropanoate [extracellular] ⇌ Phenylpropanoate [periplasm]
   Genes: ECD_00238 or ECD_00933 or ECD_01348 or ECD_02142

212. Phosphonate transport via diffusion (extracellular to periplasm)
   Phosphonate [extracellular] ⇌ Phosphonate [periplasm]
   Genes: ECD_00238 or ECD_00933 or ECD_01348 or ECD_02142

213. L-Prolinylglycine transport via diffusion (extracellular to periplasm)
   L-Prolinylglycine [extracellular] ⇌ L-Prolinylglycine [periplasm]
   Genes: ECD_00238 or ECD_00933 or ECD_01348 or ECD_02142

214. L-proline transport via diffusion (extracellular to periplasm)
   L-Proline [extracellular] ⇌ L-Proline [periplasm]
   Genes: ECD_01348 or ECD_02142 or ECD_00238 or ECD_00933

215. psicoselysine transporter via diffusion (extracellular)
   psicoselysine [extracellular] ⇌ psicoselysine [periplasm]
   Genes: ECD_02142 or ECD_01348 or ECD_00238 or ECD_00933

216. phospho-L-serine transport via diffusion (extracellular to periplasm)
   O-Phospho-L-serine [extracellular] ⇌ O-Phospho-L-serine [periplasm]
   Genes: ECD_00238 or ECD_00933 or ECD_01348 or ECD_02142

217. putrescine transport via diffusion (extracellular to periplasm)
   Putrescine [extracellular] ⇌ Putrescine [periplasm]
   Genes: ECD_00238 or ECD_00933 or ECD_01348 or ECD_02142

218. pyridoxamine transport via diffusion (extracellular)
   Pyridoxamine [extracellular] ⇌ Pyridoxamine [periplasm]
   Genes: ECD_02142 or ECD_00933 or ECD_01348 or ECD_00238

219. pyridoxine transport via diffusion (extracellular)
   Pyridoxine [extracellular] ⇌ Pyridoxine [periplasm]
   Genes: ECD_02142 or ECD_00933 or ECD_01348 or ECD_00238

220. pyridoxal transport via diffusion (extracellular)
   Pyridoxal [extracellular] ⇌ Pyridoxal [periplasm]
   Genes: ECD_02142 or ECD_00933 or ECD_01348 or ECD_00238

221. pyruvate transport via diffusion (extracellular to periplasm)
   Pyruvate [extracellular] ⇌ Pyruvate [periplasm]
   Genes: ECD_00238 or ECD_00933 or ECD_01348 or ECD_02142

222. Quinate transport via diffusion (extracellular to periplasm)
   Quinate [extracellular] ⇌ Quinate [periplasm]
   Genes: ECD_02142 or ECD_01348 or ECD_00238 or ECD_00933

223. Ribose 5-phosphate transport via diffusion (extracellular to periplasm)
   alpha-D-Ribose 5-phosphate [extracellular] ⇌ alpha-D-Ribose 5-phosphate [periplasm]
   Genes: ECD_00238 or ECD_00933 or ECD_01348 or ECD_02142

224. ribose transport via diffusion (extracellular to periplasm)
   D-Ribose [extracellular] ⇌ D-Ribose [periplasm]
   Genes: ECD_00238 or ECD_00933 or ECD_01348 or ECD_02142

225. L-rhamnose transport via diffusion (extracellular to periplasm)
   L-Rhamnose [extracellular] ⇌ L-Rhamnose [periplasm]
   Genes: ECD_02142 or ECD_00238 or ECD_00933 or ECD_01348

226. D-sorbitol transport via diffusion (extracellular to periplasm)
   D-Sorbitol [extracellular] ⇌ D-Sorbitol [periplasm]
   Genes: ECD_00238 or ECD_00933 or ECD_01348 or ECD_02142

227. selenate transport via diffusion (extracellular to periplasm)
   Selenate [extracellular] ⇌ Selenate [periplasm]
   Genes: ECD_01348 or ECD_00933 or ECD_02142 or ECD_00238

228. L-serine transport via diffusion (extracellular to periplasm)
   L-Serine [extracellular] ⇌ L-Serine [periplasm]
   Genes: ECD_00238 or ECD_00933 or ECD_01348 or ECD_02142

229. shikimate transport via diffusion (extracellular to periplasm)
   Shikimate [extracellular] ⇌ Shikimate [periplasm]
   Genes: ECD_00238 or ECD_00933 or ECD_01348 or ECD_02142

230. selenite transport via diffusion (extracellular to periplasm)
   selenite [extracellular] ⇌ selenite [periplasm]
   Genes: ECD_01348 or ECD_00933 or ECD_02142 or ECD_00238

231. SO2 transport via diffusion (extracellular to periplasm)
   sulfur dioxide [extracellular] ⇌ sulfur dioxide [periplasm]
   Genes: ECD_00238 or ECD_00933 or ECD_01348 or ECD_02142

232. sulfite transport via diffusion (extracellular to periplasm)
   Sulfite [extracellular] ⇌ Sulfite [periplasm]
   Genes: ECD_00238 or ECD_00933 or ECD_01348 or ECD_02142

233. sulfate transport via diffusion (extracellular to periplasm)
   Sulfate [extracellular] ⇌ Sulfate [periplasm]
   Genes: ECD_00238 or ECD_00933 or ECD_01348 or ECD_02142

234. spermidine transport via diffusion (extracellular to periplasm)
   Spermidine [extracellular] ⇌ Spermidine [periplasm]
   Genes: ECD_00238 or ECD_00933 or ECD_01348 or ECD_02142

235. succinate transport via diffusion (extracellular to periplasm)
   Succinate [extracellular] ⇌ Succinate [periplasm]
   Genes: ECD_00238 or ECD_00933 or ECD_01348 or ECD_02142

236. sucrose transport transport via diffusion (extracellular to periplasm)
   Sucrose [extracellular] ⇌ Sucrose [periplasm]
   Genes: ECD_00238 or ECD_00933 or ECD_01348 or ECD_02142

237. sulfoaceate transport via diffusion (extracellular to periplasm)
   sulfoacetate [extracellular] ⇌ sulfoacetate [periplasm]
   Genes: ECD_01348 or ECD_02142 or ECD_00238 or ECD_00933

238. D-tartrate transport via diffusion (extracellular to periplasm)
   D-tartrate [extracellular] ⇌ D-tartrate [periplasm]
   Genes: ECD_01348 or ECD_02142 or ECD_00238 or ECD_00933

239. Tartrate transport via diffusion (extracellular to periplasm)
   L-tartrate [extracellular] ⇌ L-tartrate [periplasm]
   Genes: ECD_00238 or ECD_00933 or ECD_01348 or ECD_02142

240. taurine transport via diffusion (extracellular to periplasm)
   Taurine [extracellular] ⇌ Taurine [periplasm]
   Genes: ECD_00238 or ECD_00933 or ECD_01348 or ECD_02142

241. Thiocyanate transport via diffusion (extracellular to periplasm)
   Thiocyanate [extracellular] ⇌ Thiocyanate [periplasm]
   Genes: ECD_00238 or ECD_00933 or ECD_01348 or ECD_02142

242. thymidine transport via diffusion (extracellular to periplasm)
   Thymidine [extracellular] ⇌ Thymidine [periplasm]
   Genes: ECD_00238 or ECD_00933 or ECD_01348 or ECD_02142

243. Thiamine transport via diffusion (extracellular to periplasm)
   Thiamin [extracellular] ⇌ Thiamin [periplasm]
   Genes: ECD_00238 or ECD_00933 or ECD_01348 or ECD_02142

244. phospho-L-threonine transport via diffusion (extracellular to periplasm)
   L-Threonine O-3-phosphate [extracellular] ⇌ L-Threonine O-3-phosphate [periplasm]
   Genes: ECD_00238 or ECD_00933 or ECD_01348 or ECD_02142

245. L-threonine transport via diffusion (extracellular to periplasm)
   L-Threonine [extracellular] ⇌ L-Threonine [periplasm]
   Genes: ECD_00238 or ECD_00933 or ECD_01348 or ECD_02142

246. thymine transport via diffusion (extracellular to periplasm)
   Thymine [extracellular] ⇌ Thymine [periplasm]
   Genes: ECD_00933 or ECD_01348 or ECD_02142 or ECD_00238

247. Trimethylamine N-oxide transport via diffusion (extracellular to periplasm)
   Trimethylamine N-oxide [extracellular] ⇌ Trimethylamine N-oxide [periplasm]
   Genes: ECD_00238 or ECD_00933 or ECD_01348 or ECD_02142

248. Trimethylamine transport via diffusion (extracellular to periplasm)
   trimethylamine [extracellular] ⇌ trimethylamine [periplasm]
   Genes: ECD_00238 or ECD_00933 or ECD_01348 or ECD_02142

249. trehalose transport via diffusion (extracellular to periplasm)
   Trehalose [extracellular] ⇌ Trehalose [periplasm]
   Genes: ECD_00238 or ECD_00933 or ECD_01348 or ECD_02142

250. L-tryptophan transport via diffusion (extracellular to periplasm)
   L-Tryptophan [extracellular] ⇌ L-Tryptophan [periplasm]
   Genes: ECD_00238 or ECD_00933 or ECD_01348 or ECD_02142

251. thiosulfate transport via diffusion (extracellular to periplasm)
   Thiosulfate [extracellular] ⇌ Thiosulfate [periplasm]
   Genes: ECD_00238 or ECD_00933 or ECD_01348 or ECD_02142

252. Tetracycline transport via diffusion (extracellular to periplasm)
   tetracycline [extracellular] ⇌ tetracycline [periplasm]
   Genes: ECD_01348 or ECD_02142 or ECD_00933 or ECD_00238

253. tungstate transport via diffusion (extracellular to periplasm)
   tungstate [extracellular] ⇌ tungstate [periplasm]
   Genes: ECD_02142 or ECD_01348 or ECD_00238 or ECD_00933

254. tyramine transport via diffusion (extracellular to periplasm)
   Tyramine [extracellular] ⇌ Tyramine [periplasm]
   Genes: ECD_00238 or ECD_00933 or ECD_01348 or ECD_02142

255. phopho-L-tyrosine transport via diffusion (extracellular to periplasm)
   Phosphotyrosine [extracellular] ⇌ Phosphotyrosine [periplasm]
   Genes: ECD_02142 or ECD_00238 or ECD_00933 or ECD_01348

256. L-tyrosine transport via diffusion (extracellular to periplasm)
   L-Tyrosine [extracellular] ⇌ L-Tyrosine [periplasm]
   Genes: ECD_00238 or ECD_00933 or ECD_01348 or ECD_02142

257. UDP-N-acetyl-D-glucosamine transport via diffusion (extracellular to periplasm)
   UDP-N-acetyl-D-glucosamine [extracellular] ⇌ UDP-N-acetyl-D-glucosamine [periplasm]
   Genes: ECD_00238 or ECD_00933 or ECD_01348 or ECD_02142

258. UDP-N-acetyl-D-galactosamine transport via diffusion (extracellular to periplasm)
   UDP-N-acetyl-D-galactosamine [extracellular] ⇌ UDP-N-acetyl-D-galactosamine [periplasm]
   Genes: ECD_00238 or ECD_00933 or ECD_01348 or ECD_02142

259. UDPgalactose transport via diffusion (extracellular to periplasm)
   UDPgalactose [extracellular] ⇌ UDPgalactose [periplasm]
   Genes: ECD_00238 or ECD_00933 or ECD_01348 or ECD_02142

260. UDP-D-glucuronate transport via diffusion (extracellular to periplasm)
   UDP-D-glucuronate [extracellular] ⇌ UDP-D-glucuronate [periplasm]
   Genes: ECD_00238 or ECD_00933 or ECD_01348 or ECD_02142

261. UDPglucose transport via diffusion (extracellular to periplasm)
   UDPglucose [extracellular] ⇌ UDPglucose [periplasm]
   Genes: ECD_00238 or ECD_00933 or ECD_01348 or ECD_02142

262. UMP transport via diffusion (extracellular to periplasm)
   UMP [extracellular] ⇌ UMP [periplasm]
   Genes: ECD_00933 or ECD_01348 or ECD_02142 or ECD_00238

263. uracil transport via diffusion (extracellular to periplasm)
   Uracil [extracellular] ⇌ Uracil [periplasm]
   Genes: ECD_00238 or ECD_00933 or ECD_01348 or ECD_02142

264. Urea transport via diffusion (extracellular to periplasm)
   Urea [extracellular] ⇌ Urea [periplasm]
   Genes: ECD_00238 or ECD_00933 or ECD_01348 or ECD_02142

265. L-valine transport via diffusion (extracellular to periplasm)
   L-Valine [extracellular] ⇌ L-Valine [periplasm]
   Genes: ECD_00238 or ECD_00933 or ECD_01348 or ECD_02142

266. xanthine transport via diffusion (extracellular to periplasm)
   Xanthine [extracellular] ⇌ Xanthine [periplasm]
   Genes: ECD_00238 or ECD_00933 or ECD_01348 or ECD_02142

267. XMP transport via diffusion (extracellular to periplasm)
   Xanthosine 5'-phosphate [extracellular] ⇌ Xanthosine 5'-phosphate [periplasm]
   Genes: ECD_00238 or ECD_00933 or ECD_01348 or ECD_02142

268. xanthosine transport via diffusion (extracellular to periplasm)
   Xanthosine [extracellular] ⇌ Xanthosine [periplasm]
   Genes: ECD_00238 or ECD_00933 or ECD_01348 or ECD_02142

269. L-xylulose transport via diffusion (extracellular to periplasm)
   L-Xylulose [extracellular] ⇌ L-Xylulose [periplasm]
   Genes: ECD_00238 or ECD_00933 or ECD_01348 or ECD_02142

270. D-xylose transport via diffusion (extracellular to periplasm)
   D-Xylose [extracellular] ⇌ D-Xylose [periplasm]
   Genes: ECD_00238 or ECD_00933 or ECD_01348 or ECD_02142

271. zinc (Zn+2) transport via diffusion (extracellular to periplasm)
   Zinc [extracellular] ⇌ Zinc [periplasm]
   Genes: ECD_00238 or ECD_00933 or ECD_01348 or ECD_02142